Path2Models BMID000000141561: Glycine, serine and threonine metabolism
Organism: Lactobacillus reuteri (strain ATCC 55730 / SD2112)
17 reactions and 36 genes.
The model assigns no subsystems; reactions are grouped by the KEGG pathway of their KEGG reaction, so a group may be only a fragment of its pathway. Arrows are two-way because the pipeline did not curate directions.

reaction | equation | compartment | EC | gene rule | PMID
MNXR4195_i: 2-Phospho-D-glycerate 2,3-phosphomutase | 3-phospho-D-glycerate <=> 2-phospho-D-glycerate | intracellular | 5.4.2.1, 5.4.2.4 | HMPREF0538_20052 or HMPREF0538_20791 or HMPREF0538_20916 or HMPREF0538_21043 or HMPREF0538_21299 or HMPREF0538_21420 or HMPREF0538_21496 or HMPREF0538_21849 or MetaCyc_GH1M_62_MONOMER or MetaCyc_GH1M_834_MONOMER or MetaCyc_GH1M_1086_MONOMER or MetaCyc_GH1M_1347_MONOMER or MetaCyc_GH1M_1476_MONOMER or MetaCyc_GH1M_1564_MONOMER or MetaCyc_GH1M_1956_MONOMER | -
MNXR2756_i: ATP:(R)-glycerate 3-phosphotransferase | H(+) + 3-phospho-D-glycerate + ADP <=> D-glycerate + ATP | intracellular | 2.7.1.31 | HMPREF0538_21864 or MetaCyc_GH1M_1971_MONOMER | -
MNXR861_i: ATP:L-aspartate 4-phosphotransferase | ATP + L-aspartate(1-) <=> 4-phosphonato-L-aspartic acid(2-) + ADP | intracellular | 2.7.2.4 | HMPREF0538_21854 or MetaCyc_GH1M_1961_MONOMER | -
MNXR832_i: L-Aspartate-4-semialdehyde:NADP+ oxidoreductase (phosphorylating) | H(+) + 4-phosphonato-L-aspartic acid(2-) + NADPH <=> L-aspartate 4-semialdehyde + NADP(+) + phosphate | intracellular | 1.2.1.11 | HMPREF0538_21861 or MetaCyc_GH1M_1968_MONOMER | -
MNXR3044_i: L-Homoserine:NAD+ oxidoreductase | H(+) + NADH(2-) + L-aspartate 4-semialdehyde <=> L-homoserine zwitterion + NAD(+) | intracellular | 1.1.1.3 | HMPREF0538_21284 | -
MNXR3047_i: ATP:L-homoserine O-phosphotransferase | H(+) + O-phosphonato-L-homoserine(2-) + ADP <=> ATP + L-homoserine zwitterion | intracellular | 2.7.1.39 | HMPREF0538_21285 or MetaCyc_GH1M_1333_MONOMER | -
MNXR3045_i: L-homoserine:NADP+ oxidoreductase | H(+) + L-aspartate 4-semialdehyde + NADPH <=> L-homoserine zwitterion + NADP(+) | intracellular | 1.1.1.3 | HMPREF0538_21284 or MetaCyc_GH1M_1332_MONOMER | -
MNXR2572_i: dihydrolipoylprotein:NAD+ oxidoreductase | H(+) + NADH(2-) + lipoylprotein <=> dihydrolipoylprotein + NAD(+) | intracellular | 1.8.1.4 | HMPREF0538_21877 | -
MNXR55550_i: S-aminomethyldihydrolipoylprotein:(6S)-tetrahydrofolate aminomethyltransferase (ammonia-forming) | NH4(+) + dihydrolipoylprotein + (6R)-5,10-methylenetetrahydrofolate <=> (6S)-5,6,7,8-tetrahydrofolate + S(8)-aminomethyldihydrolipoylprotein | intracellular | 2.1.2.10 | HMPREF0538_21675 | -
MNXR2619_i: 5,10-Methylenetetrahydrofolate:glycine hydroxymethyltransferase | (6R)-5,10-methylenetetrahydrofolate + H2O + glycine <=> L-serine + (6S)-5,6,7,8-tetrahydrofolate | intracellular | 2.1.2.1 | HMPREF0538_21675 or MetaCyc_GH1M_1749_MONOMER | -
MNXR4812_i: L-serine ammonia-lyase | NH4(+) + pyruvate <=> L-serine | intracellular | 4.2.1.13, 4.3.1.15, 4.3.1.17, 4.3.1.19 | HMPREF0538_20126 or HMPREF0538_20127 or MetaCyc_GH1M_136_MONOMER or MetaCyc_GH1M_137_MONOMER | -
MNXR5465_i: L-Serine:glyoxylate aminotransferase | L-serine + glyoxylate <=> glycine + 3-hydroxypyruvate | intracellular | 2.6.1.45 | HMPREF0538_21675 | -
MNXR2743_i: Acetyl-CoA:glycine C-acetyltransferase | H(+) + CoA + L-2-amino-3-oxobutanoate <=> acetyl-CoA(4-) + glycine | intracellular | 2.3.1.29, 2.3.1.37 | - | -
MNXR5057_i: L-threonine:NAD+ oxidoreductase | 2 H(+) + NADH(2-) + L-2-amino-3-oxobutanoate <=> L-threonine zwitterion + NAD(+) | intracellular | 1.1.1.103 | MetaCyc_GH1M_1114_MONOMER | -
MNXR5064_i: O-phospho-L-homoserine phosphate-lyase (adding water;L-threonine-forming) | O-phosphonato-L-homoserine(2-) + H2O <=> L-threonine zwitterion + phosphate | intracellular | 4.2.3.1, 4.2.99.2 | HMPREF0538_21283 or MetaCyc_GH1M_1331_MONOMER | -
MNXR949_i: Trimethylaminoacetate:L-homosysteine S-methyltransferase | homocysteine zwitterion + betaine <=> N,N-dimethylglycine zwitterion + L-methionine zwitterion | intracellular | 2.1.1.5 | HMPREF0538_20070 | -
MNXR314_i: aminoacetone:oxygen oxidoreductase(deaminating) | NH4(+) + hydrogen peroxide + methylglyoxal <=> ammonioacetone + H2O + dioxygen | intracellular | 1.4.3.21, 1.4.3.4 | - | -